Exchange and demand reactions in an organism or community that the file does not name
Subsystem of Pseudomonas_A_stutzeri_MAG_01_testmultiplegenomes (TheMEMOLab/SalmonMicrobialGenomeAtlas_SMGA), a genome-scale metabolic model of an organism or community that the file does not name. It holds 8 reactions.

Boundary reactions, cytosol, both ways: S-Adenosyl-4-methylthio-2-oxobutanoate.
Boundary reactions, extracellular space, both ways: Methane; Ectoine; L Cystine; Enterochelin; Fe(III)dicitrate; Fe-enterobactin; Ubiquinol-8.